Organism: Homo sapiens
Category: Metabolite Pathway / Metabolic

Summary:
A triglyceride (TG, triacylglycerol, TAG, or triacylglyceride) is an ester derived from glycerol and three fatty acids. Triglycerides are the main constituents of body fat in humans and other animals, as well as vegetable fat. They are also present in the blood to enable the bidirectional transference of adipose fat and blood glucose from the liver, and are a major component of human skin oils. (Wikipedia) De novo biosynthesis of triglycerides is also known as the phosphatidic acid pathway, and it is mainly associated with the liver and adipose tissue. All membrane-localized enzymes are coloured dark green in the image. First, dihydroxyacetone phosphate (or glycerone phosphate) from glycolysis is used by the cytosolic enzyme glycerol-3-phosphate dehydrogenase [NAD(+)] to synthesize sn-glycerol 3-phosphate. Second, the mitochondrial outer membrane enzyme glycerol-3-phosphate acyltransferase esterifies an acyl-group to the sn-1 position of sn-glycerol 3-phosphate to form 1-acyl-sn-glycerol 3-phosphate (lysophosphatidic acid or LPA). The next three steps are localized to the endoplasmic reticulum membrane. The enzyme 1-acyl-sn-glycerol-3-phosphate acyltransferase converts LPA into phosphatidic acid (1,2-diacyl-sn-glycerol 3-phosphate) by esterifying an acyl-group to the sn-2 position of the glycerol backbone. Next, magnesium-dependent phosphatidate phosphatase catalyzes the conversion of phosphatidic acid into diacylglycerol. Last, the enzyme diacylglycerol O-acyltransferase synthesizes triacylglycerol from diacylglycerol and a fatty acyl-CoA.

Proteins:
Glycerol-3-phosphate acyltransferase 1, mitochondrial (GPAM, Q9HCL2); Glycerol-3-phosphate dehydrogenase [NAD(+)], cytoplasmic (GPD1, P21695); 1-acyl-sn-glycerol-3-phosphate acyltransferase alpha (AGPAT1, Q99943); Diacylglycerol O-acyltransferase 1 (DGAT1, O75907); Phosphatidate phosphatase LPIN1 (LPIN1, Q14693)

Metabolites:
Coenzyme A; DG(10:0/19:0/0:0); Decanoyl-CoA; Dihydroxyacetone phosphate; Glycerol 3-phosphate; Hydrogen Ion; Isooctadecanoyl-CoA; LPA(10:0/0:0); NAD; NADH; Nonadecanoyl-CoA; PA(10:0/19:0); Phosphate; TG(10:0/19:0/i-18:0); Water

Reactions and transport:
1. NADH + Dihydroxyacetone phosphate + Hydrogen Ion => NAD + Glycerol 3-phosphate; enzyme: Glycerol-3-phosphate dehydrogenase [NAD(+)], cytoplasmic (GPD1)
2. Decanoyl-CoA + Glycerol 3-phosphate => Coenzyme A + LPA(10:0/0:0); enzyme: Glycerol-3-phosphate acyltransferase 1, mitochondrial (GPAM)
3. Nonadecanoyl-CoA + LPA(10:0/0:0) => Coenzyme A + PA(10:0/19:0); enzyme: 1-acyl-sn-glycerol-3-phosphate acyltransferase alpha (AGPAT1)
4. Water + PA(10:0/19:0) => Phosphate + DG(10:0/19:0/0:0); enzyme: Phosphatidate phosphatase LPIN1 (LPIN1)
5. Isooctadecanoyl-CoA + DG(10:0/19:0/0:0) => Coenzyme A + TG(10:0/19:0/i-18:0); enzyme: Diacylglycerol O-acyltransferase 1 (DGAT1)

Linked pathways:
Glycolysis via Dihydroxyacetone phosphate

References:
PMID 18238778, PMID 21873652, PMID 16214399, PMID 8944226, PMID 24549054, PMID 7772607, PMID 14702039, PMID 17974005

Pathway: De Novo Triacylglycerol Biosynthesis TG(10:0/19:0/i-18:0) (SMP0031848, PW032747)